testosterone and androsterone degradation to androstendione in Brevundimonas naejangsanensis
Subsystem of Brevundimonas-naejangsanensis (paromita98/RECONSTRUCTION-OF-GENOME-SCALE-METABOLIC-MODEL), a genome-scale metabolic model of Brevundimonas naejangsanensis. It holds 8 reactions.

- NAD + Estradiol <-> H+ + NADH + Estrone in the cytosol. Estradiol-17beta:NAD+ 17-oxidoreductase (EC 1.1.1.62), no gene assigned. KEGG R02352; MetaNetX MNXR100722.
- NADP + Estradiol <-> H+ + NADPH + Estrone in the cytosol. Estradiol-17beta:NADP+ 17-oxidoreductase (EC 1.1.1.62), no gene assigned. KEGG R02353; MetaNetX MNXR100715.
- NAD + Androsterone <-> H+ + NADH + Androstanedione in the cytosol. Androsterone:NAD+ oxidoreductase (EC 1.1.1.213), no gene assigned. KEGG R02476; MetaNetX MNXR107533.
- NADP + Androsterone <-> H+ + NADPH + Androstanedione in the cytosol. Androsterone:NADP+ oxidoreductase (EC 1.1.1.213), no gene assigned. KEGG R02477; MetaNetX MNXR107534.
- NAD + 5beta-Cholestane-3alpha,7alpha-diol <-> H+ + NADH + 7alpha-Hydroxy-5beta-cholestan-3-one in the cytosol. 3alpha,7alpha-Dihydroxy-5beta-cholestane:NAD+ oxidoreductase (B-specific) (EC 1.1.1.213), no gene assigned. KEGG R04818; MetaNetX MNXR109139.
- NADP + 5beta-Cholestane-3alpha,7alpha-diol <-> H+ + NADPH + 7alpha-Hydroxy-5beta-cholestan-3-one in the cytosol. 3alpha,7alpha-Dihydroxy-5beta-cholestane:NADP+ oxidoreductase (B-specific) (EC 1.1.1.213), no gene assigned. KEGG R04819; MetaNetX MNXR109140.
- NAD + 3alpha,7alpha,12alpha-Trihydroxycoprostane <-> H+ + NADH + 7alpha,12alpha-Dihydroxy-5beta-cholestan-3-one in the cytosol. 3alpha,7alpha,12alpha-Trihydroxy-5beta-cholestane:NAD+ oxidoreductase (B-specific) (EC 1.1.1.213), no gene assigned. KEGG R04824; MetaNetX MNXR109142.
- NADP + 3alpha,7alpha,12alpha-Trihydroxycoprostane <-> H+ + NADPH + 7alpha,12alpha-Dihydroxy-5beta-cholestan-3-one in the cytosol. 3alpha,7alpha,12alpha-Trihydroxy-5beta-cholestane:NADP+ oxidoreductase (B-specific) (EC 1.1.1.213), no gene assigned. KEGG R04825; MetaNetX MNXR109143.